One subsystem of blankName (saracardoso/Metabolic_Models), a genome-scale metabolic model of Homo sapiens: 4 reactions and 2 genes.

1. Protoporphyrinogen Oxidase, Mitochondrial, EC 1.3.3.4
   3 O2 + 2 protoporphyrinogen IX → 6 H2O + 2 protoporphyrin  (mitochondria)
   Genes: PPOX
   Evidence: PMID 8771201
   MetaNetX MNXR103128 Closed in the default model.

2. Ferrochelatase, Mitochondrial, EC 4.99.1.1
   Fe2+ + protoporphyrin → 2 H+ + heme  (mitochondria)
   Genes: FECH
   Evidence: PMID 7983009
   Rhea 22586, 22584; MetaNetX MNXR99471 Closed in the default model.

3. Protoporphyrinogen Oxidase (Aerobic)
   1.5 O2 + protoporphyrinogen IX → 3 H2O + protoporphyrin  (cytosol)
   Evidence: PMID 21749716
   MetaNetX MNXR103128

4. Ferrochelatase, Cytosol
   Fe2+ + protoporphyrin → 2 H+ + heme  (cytosol)
   Evidence: PMID 21749716
   MetaNetX MNXR99471

Subsystem: Heme synthesis